One subsystem of Acetobacter_aceti_SEED_model (sandialabs/RetSynth), a genome-scale metabolic model of Acetobacter aceti: 9 reactions.
The model file names no subsystems; reactions are grouped by the subsystem or pathway that their identifiers have in BiGG, VMH, KEGG or MetaCyc, so a group may be only a fragment of its pathway.

reaction | equation | compartment | EC | gene rule | PMID
rxn03397_c0 | S-Adenosyl-L-methionine + 2-Octaprenyl-6-methoxy-1,4-benzoquinone => H+ + 2-Octaprenyl-3-methyl-6-methoxy-1,4-benzoquinone + S-Adenosyl-homocysteine | cytosol_0 | 2.1.1.- | unknown gene | -
2-Octaprenyl-3-methyl-6-methoxy-1,4-benzoquinone ,NADPH2:oxygen | 2-Octaprenyl-3-methyl-6-methoxy-1,4-benzoquinone + O2 + NADPH => NADP + H2O + 2-Octaprenyl-3-methyl-5-hydroxy-6-methoxy-1,4-benzoquinone | cytosol_0 | 1.14.13.- | unknown gene | -
3-demethylubiquinone-9 3-o-methyltransferase | 2-Octaprenyl-3-methyl-5-hydroxy-6-methoxy-1,4-benzoquinone + S-Adenosyl-L-methionine => Ubiquinone-8 + S-Adenosyl-homocysteine | cytosol_0 | 2.1.1.64 | unknown gene | -
Hydroxybenzoate octaprenyltransferase | 4-Hydroxybenzoate + Farnesylfarnesylgeraniol => 3-Octaprenyl-4-hydroxybenzoate + PPi | cytosol_0 | 2.5.1.- | unknown gene | -
Octaprenyl-hydroxybenzoate decarboxylase | 3-Octaprenyl-4-hydroxybenzoate + H+ => CO2 + 2-Octaprenylphenol | cytosol_0 | 4.1.1.- | unknown gene | -
O-Succinylbenzoate:CoA ligase (AMP-forming) | AMP + Succinylbenzoyl-CoA + PPi => Succinylbenzoate + H+ + ATP + CoA | cytosol_0 | 6.2.1.26 | unknown gene | -
O-succinylbenzoate-CoA synthase | Succinylbenzoate + H2O => SHCHC | cytosol_0 | 4.2.1.- | unknown gene | -
Chorismate hydroxymutase | Isochorismate => Chorismate | cytosol_0 | 5.4.99.6 | unknown gene | -
2-octaprenyl-6-hydroxyphenol methylase | S-Adenosyl-L-methionine + 2-Octaprenyl-6-hydroxyphenol => 2-Octaprenyl-6-methoxyphenol + H+ + S-Adenosyl-homocysteine | cytosol_0 | 2.1.1.64 | unknown gene | -

Subsystem: Ubiquinone and other terpenoid-quinone biosynthesis